SRR9274875.asm1 (Gibbons-Lab/2021_microbiome_course_data): Galactose metabolism
Organism: an organism or community that the file does not name
3 reactions and 2 genes.
The model file names no subsystems; reactions are grouped by the subsystem or pathway that their identifiers have in BiGG, VMH, KEGG or MetaCyc, so a group may be only a fragment of its pathway.

reaction | equation | compartment | EC | gene rule | PMID
GAL6PI: Galactose-6-phosphate isomerase | D-Galactose 6-phosphate <=> D-Tagatose 6-phosphate | cytosol | - | - | -
GALT: Galactose 1 phosphate uridylyltransferase | Alpha-D-Galactose 1-phosphate + H+ + UTP <=> Diphosphate + UDPgalactose | cytosol | 2.7.7.10, 2.7.7.64 | k141_36_3 | -
RAFGH: Raffinose galactohydrolase | H2O + Raffinose => D-Galactose + Sucrose | cytosol | 3.2.1.22 | k141_39_9 | -

Genes: k141_36_3, k141_39_9